One subsystem of 3B05 (sirno/niche_expansion_data), a genome-scale metabolic model of an organism or community that the file does not name: 11 reactions and 15 genes.
The model file names no subsystems; reactions are grouped by the subsystem or pathway that their identifiers have in BiGG, VMH, KEGG or MetaCyc, so a group may be only a fragment of its pathway.

reaction | equation | compartment | EC | gene rule | PMID
Alanine racemase | L-Alanine <-> D-Alanine | cytosol | 5.1.1.1 | SEED_fig_75687_3_peg_725 | -
D-Amino acid dehydrogenase | D-Alanine + FAD + H2O -> FADH2 + Ammonium + Pyruvate | cytosol | 1.4.99.1 | SEED_fig_75687_3_peg_727 | -
L-alanine transaminase | 2-Oxoglutarate + L-Alanine <-> L-Glutamate + Pyruvate | cytosol | 2.6.1.2 | SEED_fig_75687_3_peg_1378 or SEED_fig_75687_3_peg_344 or SEED_fig_75687_3_peg_768 | -
Aspartate transaminase | 2-Oxoglutarate + L-Aspartate <-> L-Glutamate + Oxaloacetate | cytosol | 2.6.1.1 | SEED_fig_75687_3_peg_1281 or SEED_fig_75687_3_peg_1378 or SEED_fig_75687_3_peg_2022 or SEED_fig_75687_3_peg_3283 or SEED_fig_75687_3_peg_344 or SEED_fig_75687_3_peg_3506 | -
E L-alanine-alpha-keto acid aminotransferase | L-Alanine + Oxaloacetate <-> L-Aspartate + Pyruvate | cytosol | 2.6.1.12 | SEED_fig_75687_3_peg_1342 | -
Asparagine synthase (glutamine-hydrolysing) | L-Aspartate + ATP + L-Glutamine + H2O -> AMP + L-Asparagine + L-Glutamate + H+ + Diphosphate | cytosol | 6.3.5.4 | SEED_fig_75687_3_peg_2615 | -
L-asparaginase | L-Asparagine + H2O -> L-Aspartate + Ammonium | cytosol | 3.5.1.38 | SEED_fig_75687_3_peg_1626 | -
L-aspartate oxidase | L-Aspartate + H2O + O2 -> Hydrogen peroxide + Ammonium + Oxaloacetate | cytosol | 1.4.3.2 | SEED_fig_75687_3_peg_2332 | -
L-aspartase | L-Aspartate -> Fumarate + Ammonium | cytosol | 4.3.1.1 | SEED_fig_75687_3_peg_1627 | -
Aspartate semialdehyde dehydrogenase  irreversible | 4-Phospho-L-aspartate + H+ + NADPH -> L-Aspartate 4-semialdehyde + NADP+ + Phosphate | cytosol | 1.2.1.11 | SEED_fig_75687_3_peg_1330 | -
L-asparaginase | L-Asparagine + H2O -> L-Aspartate + Ammonium | periplasm | 3.5.1.38 | SEED_fig_75687_3_peg_1626 | -

Subsystem: Alanine and Aspartate Metabolism